Model Exported from COBRA Toolbox (emilpaulitz/PCM): PRPP synthesis
Organism: an organism or community that the file does not name
4 reactions and 4 genes.

reaction | equation | compartment | EC | gene rule | PMID
R5P diphosphokinase | Adenosine 5-triphosphate + D-Ribose 5-phosphate + 0.0332708 prot_G00059 -> Adenosine 5-monophosphate + H+, proton + 5-Phosphoribosyl 1-pyrophosphate | chloroplast | 2.7.6.1 | ATIshikawa_1G19680 | -
R5P diphosphokinase | Adenosine 5-triphosphate + D-Ribose 5-phosphate + 0.0322428 prot_G00313 -> Adenosine 5-monophosphate + H+, proton + 5-Phosphoribosyl 1-pyrophosphate | chloroplast | 2.7.6.1 | ATIshikawa_1G39040 | -
R5P diphosphokinase | Adenosine 5-triphosphate + D-Ribose 5-phosphate + 0.0325179 prot_G00524 -> Adenosine 5-monophosphate + H+, proton + 5-Phosphoribosyl 1-pyrophosphate | chloroplast | 2.7.6.1 | ATIshikawa_2G34560 | -
R5P diphosphokinase | Adenosine 5-triphosphate + D-Ribose 5-phosphate + 0.0317078 prot_G00409 -> Adenosine 5-monophosphate + H+, proton + 5-Phosphoribosyl 1-pyrophosphate | chloroplast | 2.7.6.1 | ATIshikawa_2G43710 | -

Genes: ATIshikawa_1G19680, ATIshikawa_1G39040, ATIshikawa_2G34560, ATIshikawa_2G43710